Anthocyanin biosynthesis in Lentilactobacillus parabuchneri
Subsystem of Lactobacillus parabuchneri strain FAM21809 (Tjmoutinho/Lactobacillus), a genome-scale metabolic model of Lentilactobacillus parabuchneri. It holds 6 reactions and 1 gene.
The model file names no subsystems; reactions are grouped by the subsystem or pathway that their identifiers have in BiGG, VMH, KEGG or MetaCyc, so a group may be only a fragment of its pathway.

1. hydroxycinnamoyl-CoA:anthocyanidin 3,5-diglucoside 5-O-glucoside-6'''-O-hydroxycinnamoyltransferase, EC 2.3.1.153
   4-Coumaroyl-CoA + Pelargonin <=> CoA + Pelargonidin 3-O-beta-D-glucoside 5-O-(6-coumaroyl-beta-D-glucoside)  (cytosol)
   Genes: 152331_._26_._peg_._1794

2. hydroxycinnamoyl-CoA:anthocyanidin 3,5-diglucoside 5-O-glucoside-6'''-O-hydroxycinnamoyltransferase, EC 2.3.1.153
   Caffeoyl-CoA + Cyanin <=> CoA + Cyanidin 3-glucoside 5-caffeoylglucoside  (cytosol)
   Genes: 152331_._26_._peg_._1794

3. hydroxycinnamoyl-CoA:anthocyanidin 3,5-diglucoside 5-O-glucoside-6'''-O-hydroxycinnamoyltransferase, EC 2.3.1.153
   Caffeoyl-CoA + Delphin <=> CoA + Delphinidin 3-glucoside 5-caffoyl-glucoside  (cytosol)
   Genes: 152331_._26_._peg_._1794

4. hydroxycinnamoyl-CoA:anthocyanidin 3,5-diglucoside 5-O-glucoside-6'''-O-hydroxycinnamoyltransferase, EC 2.3.1.153
   4-Coumaroyl-CoA + Delphin <=> CoA + Delphinidin 3-O-beta-D-glucoside 5-O-(6-coumaroyl-beta-D-glucoside)  (cytosol)
   Genes: 152331_._26_._peg_._1794

5. hydroxycinnamoyl-CoA:anthocyanidin 3,5-diglucoside 5-O-glucoside-6'''-O-hydroxycinnamoyltransferase, EC 2.3.1.153
   Caffeoyl-CoA + Pelargonin <=> CoA + Pelargonidin 3-glucoside 5-caffeoylglucoside  (cytosol)
   Genes: 152331_._26_._peg_._1794

6. hydroxycinnamoyl-CoA:anthocyanidin 3,5-diglucoside 5-O-glucoside-6'''-O-hydroxycinnamoyltransferase, EC 2.3.1.153
   4-Coumaroyl-CoA + Cyanin <=> CoA + Cyanidin 3-O-beta-D-glucoside 5-O-(6-coumaroyl-beta-D-glucoside)  (cytosol)
   Genes: 152331_._26_._peg_._1794